Cardiolipin Biosynthesis CL(13:0/i-13:0/a-15:0/i-16:0) (SMP0197176)

Organism: Homo sapiens
Category: Metabolite Pathway / Metabolic

Summary:
Cardiolipin (CL) is an important component of the inner mitochondrial membrane where it constitutes about 20% of the total lipid composition. It is essential for the optimal function of numerous enzymes that are involved in mitochondrial energy metabolism (Wikipedia). Cardiolipin biosynthesis occurs mainly in the mitochondria, but there also exists an alternative synthesis route for CDP-diacylglycerol that takes place in the endoplasmic reticulum. This second route may supplement this pathway. All membrane-localized enzymes are coloured dark green in the image. First, dihydroxyacetone phosphate (or glycerone phosphate) from glycolysis is used by the cytosolic enzyme glycerol-3-phosphate dehydrogenase [NAD(+)] to synthesize sn-glycerol 3-phosphate. Second, the mitochondrial outer membrane enzyme glycerol-3-phosphate acyltransferase esterifies an acyl-group to the sn-1 position of sn-glycerol 3-phosphate to form 1-acyl-sn-glycerol 3-phosphate (lysophosphatidic acid or LPA). Third, the enzyme 1-acyl-sn-glycerol-3-phosphate acyltransferase converts LPA into phosphatidic acid (PA or 1,2-diacyl-sn-glycerol 3-phosphate) by esterifying an acyl-group to the sn-2 position of the glycerol backbone. PA is then transferred to the inner mitochondrial membrane to continue cardiolipin synthesis. Fourth, magnesium-dependent phosphatidate cytidylyltransferase catalyzes the conversion of PA into CDP-diacylglycerol. Fifth, CDP-diacylglycerol--glycerol-3-phosphate 3-phosphatidyltransferase synthesizes phosphatidylglycerophosphate (PGP). Sixth, phosphatidylglycerophosphatase and protein-tyrosine phosphatase dephosphorylates PGP to form phosphatidylglycerol (PG). Last, cardiolipin synthase catalyzes the synthesis of cardiolipin by transferring a phosphatidyl group from a second CDP-diacylglycerol to PG. It requires a divalent metal cation cofactor.

Proteins:
Glycerol-3-phosphate dehydrogenase [NAD(+)], cytoplasmic (GPD1, P21695); 1-Acyl-sn-glycerol-3-phosphate acyltransferase epsilon (AGPAT5, Q9NUQ2); Phosphatidate cytidylyltransferase 2 (CDS2, O95674); CDP-diacylglycerol--glycerol-3-phosphate 3-phosphatidyltransferase, mitochondrial (PGS1, Q32NB8); Phosphatidylglycerophosphatase and protein-tyrosine phosphatase 1 (PTPMT1, Q8WUK0); Cardiolipin synthase (CRLS1, Q9UJA2); Glycerol-3-phosphate acyltransferase

Genes in the diagram:
GPAM

Metabolites:
CDP-DG(a-15:0/i-16:0); Coenzyme A; Cytidine monophosphate; Cytidine triphosphate; Dihydroxyacetone phosphate; Glycerol 3-phosphate; Hydrogen Ion; Isotridecanoyl-CoA; NAD; NADH; PG(16:0/16:0); Phosphate; Pyrophosphate; Tridecanoyl-CoA; Water

Reactions among these elements:
1. Dihydroxyacetone phosphate + NADH => Glycerol 3-phosphate + NAD; enzyme: Glycerol-3-phosphate dehydrogenase [NAD(+)], cytoplasmic (GPD1)

References:
PMID 16678169, PMID 21173190, PMID 22409430, PMID 18238778, PMID 16460752, PMID 24549054, PMID 7772607, PMID 14702039, PMID 17974005